bulgTherSrcOnlyBulg (SystemsBioinformatics/cbmpy): genome-scale metabolic model of an organism or community that the file does not name
File bulgTherSrcOnlyBulg.xml in the GitHub repository SystemsBioinformatics/cbmpy.
Model LBULSTR (cbmpy_fbc_model) generated with CBMPy (0.7.3.377) on Wed, 11 Nov 2015 10:56:31.

The model has 1016 reactions, 1052 metabolites and 0 genes. Metabolites by compartment: cytosol 897, extra_organism 155.
The model file names no subsystems; reactions are grouped by the subsystem or pathway that their identifiers have in BiGG, VMH, KEGG or MetaCyc, so a group may be only a fragment of its pathway.

Subsystems (reactions, genes):
- Reactions with no subsystem: 783, 0
- Transport: 155, 0
- Exchange and demand reactions: 78, 0

Biomass reaction biomass equation LBUL specific: 0.1294 capsular polysaccharide linkage unit LPL specific + 0.000617 DNA LPL specific + 0.01378 glycerol teichoic acid with glucose substitutions n25 + 0.1462 peptidoglycan with D lac as C terminal residue to form pentadepsipeptide + 0.00243 L plantarum specific protein composition for biomass version 60 + 0.002784 RNA LPL specific + 27.2 ATP + 1e-05 Biotin + 1.8e-05 Cardiolipin LPL specific + 0.0002 Coenzyme A + 27.2 H2O + 0.000164 1 lysyl phosphatidyl glycerol LPL specific + 0.002 Nicotinamide adenine dinucleotide + 0.000625 Phospatidylglycerol LPL specific + 1e-06 Pyridoxal 5 phosphate + 1e-05 5 6 7 8 Tetrahydrofolate + 1e-05 Thiamine diphosphate + 0.0002 Undecaprenyl diphosphate => 27.2 ADP + 27.2 H + 27.2 Phosphate

Biomass reaction biomass equation STU specific: 0.248041 Polysaccharide units Lactis specific + 3.2e-05 DNA of S thermophilus + 0.000148 Lipoteichoic acid n16 with 0 38 ala and 062 gal + 0.12447 peptidoglycan + 0.002332 protein for S thermophilus CNRZ1066 + 0.002674 RNA biosynthesis lactis + 18.15 ATP + 0.000241 Cardiolipin lactis specific + 0.00018 Coenzyme A + 0.000172 diglucosyl 1 2 diacylglycerol + 1e-05 FAD + 18.15 H2O + 2.4e-05 1 lysyl phosphatidyl glycerol lactis specific + 2.3e-05 monoglucosyl 1 2 diacylglycerol + 0.0018 Nicotinamide adenine dinucleotide + 0.000107 Phospatidylglycerol Lactis specific + 1e-05 5 6 7 8 Tetrahydrofolate + 1e-05 Thiamine diphosphate + 1.8e-05 Undecaprenyl diphosphate => 18.15 ADP + 18.15 H + 18.15 Phosphate